# Biosynthesis of cofactors - Rathayibacter tritici
KEGG pathway rtn01240
Organism: Rathayibacter tritici (Prokaryotes > Bacteria > Actinomycetota > Rathayibacter)
Derived from the reference map by orthology, which does not show that the pathway is active here.
Only part of this genome's gene assignments is listed here.
Class: Pathway map

[Pyrimidine ribonucleotide biosynthesis, UMP => UDP/UTP,CDP/CTP (module M00052, complete in this genome)]
(1) UMP <=> UDP. ATP + UMP <=> ADP + UDP (R00158, EC 2.7.4.22). Catalysed by uridylate kinase: A6122_1477.
(2) UDP <=> UTP. ATP + UDP <=> ADP + UTP (R00156, EC 2.7.4.6). Catalysed by nucleoside-diphosphate kinase: A6122_1401.
(3) UTP => CTP. ATP + UTP + Ammonia <=> ADP + Orthophosphate + CTP (R00571, EC 6.3.4.2). Catalysed by CTP synthase: A6122_1039. Alternatively: ATP + UTP + L-Glutamine + H2O <=> ADP + Orthophosphate + CTP + L-Glutamate (R00573, EC 6.3.4.2). Catalysed by CTP synthase: A6122_1039.
(4) CTP <=> CDP. ATP + CDP <=> ADP + CTP (R00570, EC 2.7.4.6). Catalysed by nucleoside-diphosphate kinase: A6122_1401.

[NAD biosynthesis, aspartate => quinolinate => NAD (module M00115, complete in this genome)]
(1) L-Aspartate => Iminoaspartate. L-Aspartate + Oxygen <=> Iminoaspartate + Hydrogen peroxide (R00481, EC 1.4.3.16). Catalysed by L-aspartate oxidase: A6122_1794.
(2) Iminoaspartate => Quinolinate. Quinolinate + 2 H2O + Orthophosphate <=> Iminoaspartate + Glycerone phosphate (R04292, EC 2.5.1.72). Catalysed by quinolinate synthase: A6122_1793.
(3) Quinolinate => Nicotinate D-ribonucleotide. Nicotinate D-ribonucleotide + Diphosphate + CO2 <=> Quinolinate + 5-Phospho-alpha-D-ribose 1-diphosphate (R03348, EC 2.4.2.19). Catalysed by nicotinate-nucleotide pyrophosphorylase (carboxylating): A6122_1795.
(4) Nicotinate D-ribonucleotide => Deamino-NAD+. ATP + Nicotinate D-ribonucleotide <=> Diphosphate + Deamino-NAD+ (R03005, EC 2.7.7.18). Catalysed by nicotinate-nucleotide adenylyltransferase: A6122_1392.
(5) Deamino-NAD+ => NAD+. ATP + Deamino-NAD+ + Ammonia <=> AMP + Diphosphate + NAD+ (R00189, EC 6.3.1.5). Catalysed by NAD+ synthase: A6122_0157.

[Coenzyme A biosynthesis, pantothenate => CoA (module M00120, complete in this genome)]
(1) Pantothenate => D-4'-Phosphopantothenate. ATP + Pantothenate <=> ADP + D-4'-Phosphopantothenate (R03018, EC 2.7.1.33). Catalysed by type I pantothenate kinase: A6122_0618.
(2) D-4'-Phosphopantothenate => (R)-4'-Phosphopantothenoyl-L-cysteine. CTP + D-4'-Phosphopantothenate + L-Cysteine <=> CMP + Diphosphate + (R)-4'-Phosphopantothenoyl-L-cysteine (R04231, EC 6.3.2.5). Catalysed by phosphopantothenoylcysteine decarboxylase / phosphopantothenate---cysteine ligase: A6122_1200.
(3) (R)-4'-Phosphopantothenoyl-L-cysteine => Pantetheine 4'-phosphate. (R)-4'-Phosphopantothenoyl-L-cysteine <=> Pantetheine 4'-phosphate + CO2 (R03269, EC 4.1.1.36). Catalysed by phosphopantothenoylcysteine decarboxylase / phosphopantothenate---cysteine ligase: A6122_1200.
(4) Pantetheine 4'-phosphate => Dephospho-CoA. ATP + Pantetheine 4'-phosphate <=> Diphosphate + Dephospho-CoA (R03035, EC 2.7.7.3). Catalysed by pantetheine-phosphate adenylyltransferase: A6122_1640.
(5) Dephospho-CoA => CoA. ATP + Dephospho-CoA <=> ADP + CoA (R00130, EC 2.7.1.24). Catalysed by dephospho-CoA kinase: A6122_1235.

[Adenine ribonucleotide biosynthesis, IMP => ADP,ATP (module M00049, complete in this genome)]
(1) IMP => N6-(1,2-Dicarboxyethyl)-AMP. GTP + IMP + L-Aspartate <=> GDP + Orthophosphate + N6-(1,2-Dicarboxyethyl)-AMP (R01135, EC 6.3.4.4). Catalysed by adenylosuccinate synthase: A6122_0213.
(2) N6-(1,2-Dicarboxyethyl)-AMP => AMP. N6-(1,2-Dicarboxyethyl)-AMP <=> Fumarate + AMP (R01083, EC 4.3.2.2). Catalysed by adenylosuccinate lyase: A6122_0271.
(3) AMP => ADP. ATP + AMP <=> 2 ADP (R00127, EC 2.7.4.3). Catalysed by adenylate kinase: A6122_0596, A6122_1225.
(4) ADP => ATP. ATP + NDP <=> ADP + Nucleoside triphosphate (R00331, EC 2.7.4.6). Catalysed by nucleoside-diphosphate kinase: A6122_1401.

[Lipoic acid biosynthesis, plants and bacteria, octanoyl-ACP => dihydrolipoyl-E2/H (module M00881, complete in this genome)]
(1) Octanoyl-[acp] => [Lipoyl-carrier protein E2]-N6-octanoyl-L-lysine. Octanoyl-[acp] + Lipoyl-carrier protein E2 <=> [Lipoyl-carrier protein E2]-N6-octanoyl-L-lysine + Acyl-carrier protein (R12427, EC 2.3.1.181). Catalysed by lipoyl(octanoyl) transferase: A6122_1502.
(2) [Lipoyl-carrier protein E2]-N6-octanoyl-L-lysine => Enzyme N6-(dihydrolipoyl)lysine. [Lipoyl-carrier protein E2]-N6-octanoyl-L-lysine + [Fe-S] cluster scaffold protein carrying a [4Fe-4S]2+ cluster + 2 S-Adenosyl-L-methionine + 2 Reduced [2Fe-2S] ferredoxin + 8 H+ <=> Enzyme N6-(dihydrolipoyl)lysine + [Fe-S] cluster scaffold protein + 2 Hydrogen sulfide + 4 Fe2+ + 2 L-Methionine + 2 5'-Deoxyadenosine + 2 Oxidized [2Fe-2S] ferredoxin (R12423, EC 2.8.1.8). Catalysed by lipoyl synthase: A6122_1503.
(3) From the substrate of step 1: Octanoyl-[acp] => [Glycine cleavage system H]-N6-octanoyl-L-lysine. Octanoyl-[acp] + Glycine cleavage system H <=> [Glycine cleavage system H]-N6-octanoyl-L-lysine + Acyl-carrier protein (R12428, EC 2.3.1.181). Catalysed by lipoyl(octanoyl) transferase: A6122_1502.
(4) [Glycine cleavage system H]-N6-octanoyl-L-lysine => Dihydrolipoylprotein. [Glycine cleavage system H]-N6-octanoyl-L-lysine + [Fe-S] cluster scaffold protein carrying a [4Fe-4S]2+ cluster + 2 S-Adenosyl-L-methionine + 2 Reduced [2Fe-2S] ferredoxin + 8 H+ <=> Dihydrolipoylprotein + [Fe-S] cluster scaffold protein + 2 Hydrogen sulfide + 4 Fe2+ + 2 L-Methionine + 2 5'-Deoxyadenosine + 2 Oxidized [2Fe-2S] ferredoxin (R12424, EC 2.8.1.8). Catalysed by lipoyl synthase: A6122_1503.

[Heme biosynthesis, plants and bacteria, glutamate => heme (module M00121, partly present)]
(1) L-Glutamate => L-Glutamyl-tRNA(Glu). tRNA(Glu) + L-Glutamate + ATP <=> L-Glutamyl-tRNA(Glu) + Diphosphate + AMP (R05578, EC 6.1.1.17). Catalysed by glutamyl-tRNA synthetase: A6122_0949.
(2) L-Glutamyl-tRNA(Glu) => (S)-4-Amino-5-oxopentanoate. L-Glutamyl-tRNA(Glu) + NADPH + H+ <=> (S)-4-Amino-5-oxopentanoate + tRNA(Glu) + NADP+ (R04109, EC 1.2.1.70). Catalysed by glutamyl-tRNA reductase: A6122_0396.
(3) (S)-4-Amino-5-oxopentanoate => 5-Aminolevulinate. 5-Aminolevulinate <=> (S)-4-Amino-5-oxopentanoate (R02272, EC 5.4.3.8). Catalysed by glutamate-1-semialdehyde 2,1-aminomutase: A6122_0408.
(4) 5-Aminolevulinate => Porphobilinogen. 2 5-Aminolevulinate <=> Porphobilinogen + 2 H2O (R00036, EC 4.2.1.24). Catalysed by porphobilinogen synthase: A6122_0407.
(5) Porphobilinogen => Hydroxymethylbilane. 4 Porphobilinogen + H2O <=> Hydroxymethylbilane + 4 Ammonia (R00084, EC 2.5.1.61). Catalysed by hydroxymethylbilane synthase: A6122_0404.
(6) Hydroxymethylbilane => Uroporphyrinogen III. Hydroxymethylbilane <=> Uroporphyrinogen III + H2O (R03165, EC 4.2.1.75). Catalysed by uroporphyrinogen-III synthase: A6122_0405.
(7) Uroporphyrinogen III => Coproporphyrinogen III. Uroporphyrinogen III <=> Coproporphyrinogen III + 4 CO2 (R03197, EC 4.1.1.37). Catalysed by uroporphyrinogen decarboxylase: A6122_0397.
(8) Coproporphyrinogen III => Protoporphyrinogen IX. Reaction R03220 or R06895.
(9) Protoporphyrinogen IX => Protoporphyrin. Protoporphyrinogen IX + 3 Oxygen <=> Protoporphyrin + 3 Hydrogen peroxide (R03222, EC 1.3.3.4). Catalysed by protoporphyrinogen/coproporphyrinogen III oxidase: A6122_0398.
(10) Protoporphyrin => Heme. Protoporphyrin + Fe2+ <=> Heme + 2 H+ (R00310, EC 4.98.1.1). Catalysed by protoporphyrin/coproporphyrin ferrochelatase: A6122_0403.

[Riboflavin biosynthesis, plants and bacteria, GTP => riboflavin/FMN/FAD (module M00125, partly present)]
(1) GTP => 2,5-Diamino-6-(5-phospho-D-ribosylamino)pyrimidin-4(3H)-one. GTP + 4 H2O <=> Formate + 2,5-Diamino-6-(5-phospho-D-ribosylamino)pyrimidin-4(3H)-one + 2 Orthophosphate (R00425, EC 3.5.4.25). Catalysed by 3,4-dihydroxy 2-butanone 4-phosphate synthase / GTP cyclohydrolase II: A6122_2126.
(2) 2,5-Diamino-6-(5-phospho-D-ribosylamino)pyrimidin-4(3H)-one => 5-Amino-6-(5'-phosphoribosylamino)uracil. 2,5-Diamino-6-(5-phospho-D-ribosylamino)pyrimidin-4(3H)-one + H2O <=> 5-Amino-6-(5'-phosphoribosylamino)uracil + Ammonia (R03459, EC 3.5.4.26). Catalysed by diaminohydroxyphosphoribosylaminopyrimidine deaminase / 5-amino-6-(5-phosphoribosylamino)uracil reductase: A6122_2124.
(3) 5-Amino-6-(5'-phosphoribosylamino)uracil => 5-Amino-6-(5'-phospho-D-ribitylamino)uracil. 5-Amino-6-(5'-phospho-D-ribitylamino)uracil + NADP+ <=> 5-Amino-6-(5'-phosphoribosylamino)uracil + NADPH + H+ (R03458, EC 1.1.1.193). Catalysed by diaminohydroxyphosphoribosylaminopyrimidine deaminase / 5-amino-6-(5-phosphoribosylamino)uracil reductase: A6122_2124.
(4) 5-Amino-6-(5'-phospho-D-ribitylamino)uracil => 5-Amino-6-(1-D-ribitylamino)uracil. Reaction R07280.
(5) New starting compound: D-Ribulose 5-phosphate => L-3,4-Dihydroxybutan-2-one 4-phosphate. D-Ribulose 5-phosphate <=> L-3,4-Dihydroxybutan-2-one 4-phosphate + Formate (R07281, EC 4.1.99.12). Catalysed by 3,4-dihydroxy 2-butanone 4-phosphate synthase / GTP cyclohydrolase II: A6122_2126.
(6) 5-Amino-6-(1-D-ribitylamino)uracil + L-3,4-Dihydroxybutan-2-one 4-phosphate => 6,7-Dimethyl-8-(D-ribityl)lumazine. 5-Amino-6-(1-D-ribitylamino)uracil + L-3,4-Dihydroxybutan-2-one 4-phosphate <=> 6,7-Dimethyl-8-(D-ribityl)lumazine + 2 H2O + Orthophosphate (R04457, EC 2.5.1.78). Catalysed by 6,7-dimethyl-8-ribityllumazine synthase: A6122_2127.
(7) 6,7-Dimethyl-8-(D-ribityl)lumazine => Riboflavin. 2 6,7-Dimethyl-8-(D-ribityl)lumazine <=> Riboflavin + 5-Amino-6-(1-D-ribitylamino)uracil (R00066, EC 2.5.1.9). Catalysed by riboflavin synthase: A6122_2125.
(8) Riboflavin => FMN. ATP + Riboflavin <=> ADP + FMN (R00549, EC 2.7.1.26). Catalysed by riboflavin kinase / FMN adenylyltransferase: A6122_1685.
(9) FMN => FAD. ATP + FMN <=> Diphosphate + FAD (R00161, EC 2.7.7.2). Catalysed by riboflavin kinase / FMN adenylyltransferase: A6122_1685.

[Heme biosynthesis, bacteria, glutamyl-tRNA => coproporphyrin III => heme (module M00926, partly present)]
(1) L-Glutamyl-tRNA(Glu) => (S)-4-Amino-5-oxopentanoate. Reaction R04109 (A6122_0396), as in step 2 of module M00121.
(2) (S)-4-Amino-5-oxopentanoate => 5-Aminolevulinate. Reaction R02272 (A6122_0408), as in step 3 of module M00121.
(3) 5-Aminolevulinate => Porphobilinogen. Reaction R00036 (A6122_0407), as in step 4 of module M00121.
(4) Porphobilinogen => Hydroxymethylbilane. Reaction R00084 (A6122_0404), as in step 5 of module M00121.
(5) Hydroxymethylbilane => Uroporphyrinogen III. Reaction R03165 (A6122_0405), as in step 6 of module M00121.
(6) Uroporphyrinogen III => Coproporphyrinogen III. Reaction R03197 (A6122_0397), as in step 7 of module M00121.
(7) Coproporphyrinogen III => Coproporphyrin III. Coproporphyrinogen III + 3 Oxygen <=> Coproporphyrin III + 3 Hydrogen peroxide (R04178, EC 1.3.3.15). Catalysed by protoporphyrinogen/coproporphyrinogen III oxidase: A6122_0398.
(8) Coproporphyrin III => Fe-coproporphyrin III. Fe-coproporphyrin III + 2 H+ <=> Coproporphyrin III + Fe2+ (R11329, EC 4.99.1.9). Catalysed by protoporphyrin/coproporphyrin ferrochelatase: A6122_0403.
(9) Fe-coproporphyrin III => Heme. Reaction R11522.

[De novo pyrimidine biosynthesis, glutamine (+ PRPP) => UMP (module M00051, partly present)]
(1) L-Glutamine => Carbamoyl phosphate. 2 ATP + L-Glutamine + HCO3- + H2O <=> 2 ADP + Orthophosphate + L-Glutamate + Carbamoyl phosphate (R00575, EC 6.3.5.5). Catalysed by carbamoyl-phosphate synthase large subunit: A6122_1196; carbamoyl-phosphate synthase small subunit: A6122_1195.
(2) Carbamoyl phosphate => N-Carbamoyl-L-aspartate. Carbamoyl phosphate + L-Aspartate <=> Orthophosphate + N-Carbamoyl-L-aspartate (R01397, EC 2.1.3.2). Catalysed by aspartate carbamoyltransferase catalytic subunit: A6122_1192.
(3) N-Carbamoyl-L-aspartate => (S)-Dihydroorotate. (S)-Dihydroorotate + H2O <=> N-Carbamoyl-L-aspartate (R01993, EC 3.5.2.3). Catalysed by dihydroorotase: A6122_1193.
(4) (S)-Dihydroorotate => Orotate. (S)-Dihydroorotate + Quinone <=> Orotate + Hydroquinone (R01868, EC 1.3.5.2). Catalysed by dihydroorotate dehydrogenase: A6122_1133.
(5) Orotate + 5-Phospho-alpha-D-ribose 1-diphosphate => Orotidine 5'-phosphate. Orotidine 5'-phosphate + Diphosphate <=> Orotate + 5-Phospho-alpha-D-ribose 1-diphosphate (R01870, EC 2.4.2.10). Catalysed by orotate phosphoribosyltransferase: A6122_0182.
(6) Orotidine 5'-phosphate => UMP. Orotidine 5'-phosphate <=> UMP + CO2 (R00965, EC 4.1.1.23). Catalysed by orotidine-5'-phosphate decarboxylase: A6122_1197.

[Menaquinone biosynthesis, chorismate (+ polyprenyl-PP) => menaquinol (module M00116, partly present)]
(1) Chorismate <=> Isochorismate (R01717, EC 5.4.4.2). Catalysed by menaquinone-specific isochorismate synthase: A6122_2350.
(2) Isochorismate => 2-Succinyl-5-enolpyruvyl-6-hydroxy-3-cyclohexene-1-carboxylate. Isochorismate + 2-Oxoglutarate <=> 2-Succinyl-5-enolpyruvyl-6-hydroxy-3-cyclohexene-1-carboxylate + CO2 (R08165, EC 2.2.1.9). Catalysed by 2-succinyl-5-enolpyruvyl-6-hydroxy-3-cyclohexene-1-carboxylate synthase: A6122_2352.
(3) 2-Succinyl-5-enolpyruvyl-6-hydroxy-3-cyclohexene-1-carboxylate => (1R,6R)-6-Hydroxy-2-succinylcyclohexa-2,4-diene-1-carboxylate. Reaction R08166.
(4) (1R,6R)-6-Hydroxy-2-succinylcyclohexa-2,4-diene-1-carboxylate => 2-Succinylbenzoate. 2-Succinylbenzoate + H2O <=> (1R,6R)-6-Hydroxy-2-succinylcyclohexa-2,4-diene-1-carboxylate (R04031, EC 4.2.1.113). Catalysed by o-succinylbenzoate synthase: A6122_2362.
(5) 2-Succinylbenzoate => 2-Succinylbenzoyl-CoA. Reaction R04030.
(6) 2-Succinylbenzoyl-CoA => 1,4-Dihydroxy-2-naphthoyl-CoA. 2-Succinylbenzoyl-CoA <=> 1,4-Dihydroxy-2-naphthoyl-CoA + H2O (R07263, EC 4.1.3.36). Catalysed by naphthoate synthase: A6122_2357.
(7) 1,4-Dihydroxy-2-naphthoyl-CoA => 1,4-Dihydroxy-2-naphthoate. Reaction R07262.
(8) 1,4-Dihydroxy-2-naphthoate + all-trans-Polyprenyl diphosphate => Demethylmenaquinol. all-trans-Polyprenyl diphosphate + 1,4-Dihydroxy-2-naphthoate <=> Demethylmenaquinol + Diphosphate + CO2 (R10757, EC 2.5.1.74). Catalysed by 1,4-dihydroxy-2-naphthoate polyprenyltransferase: A6122_2355.
(9) Demethylmenaquinol => Menaquinol. Demethylmenaquinol + S-Adenosyl-L-methionine <=> Menaquinol + S-Adenosyl-L-homocysteine (R09736, EC 2.1.1.163). Catalysed by demethylmenaquinone methyltransferase / 2-methoxy-6-polyprenyl-1,4-benzoquinol methylase: A6122_2349.

[NAD biosynthesis, tryptophan => quinolinate => NAD (module M00912, partly present)]
(1) L-Tryptophan => L-Formylkynurenine. L-Tryptophan + Oxygen <=> L-Formylkynurenine (R00678, EC 1.13.11.11). Catalysed by tryptophan 2,3-dioxygenase: A6122_0092.
(2) L-Formylkynurenine => L-Kynurenine. Reaction R01959.
(3) L-Kynurenine => 3-Hydroxy-L-kynurenine. Reaction R01960.
(4) 3-Hydroxy-L-kynurenine => 3-Hydroxyanthranilate. 3-Hydroxy-L-kynurenine + H2O <=> 3-Hydroxyanthranilate + L-Alanine (R02668, EC 3.7.1.3). Catalysed by kynureninase: A6122_2558.
(5) 3-Hydroxyanthranilate => 2-Amino-3-carboxymuconate semialdehyde. Reaction R02665.
(6) 2-Amino-3-carboxymuconate semialdehyde => Quinolinate. Quinolinate + H2O <=> 2-Amino-3-carboxymuconate semialdehyde (R04293). Non-enzymatic.
(7) Quinolinate => Nicotinate D-ribonucleotide. Reaction R03348 (A6122_1795), as in step 3 of module M00115.
(8) Nicotinate D-ribonucleotide => Deamino-NAD+. Reaction R03005 (A6122_1392), as in step 4 of module M00115.
(9) Deamino-NAD+ => NAD+. Reaction R00189 (A6122_0157), as in step 5 of module M00115.

[Ascorbate biosynthesis, animals, glucose-1P => ascorbate (module M00129, partly present)]
(1) D-Glucose 1-phosphate => UDP-glucose. UTP + D-Glucose 1-phosphate <=> Diphosphate + UDP-glucose (R00289, EC 2.7.7.9). Catalysed by UTP--glucose-1-phosphate uridylyltransferase: A6122_2016.
(2) UDP-glucose => UDP-glucuronate. UDP-glucose + H2O + 2 NAD+ <=> UDP-glucuronate + 2 NADH + 2 H+ (R00286, EC 1.1.1.22). Catalysed by UDPglucose 6-dehydrogenase: A6122_2153.
(3) UDP-glucuronate => beta-D-Glucuronoside. Reaction R01383.
(4) beta-D-Glucuronoside => D-Glucuronate. Reaction R01478.
(5) D-Glucuronate => L-Gulonate. L-Gulonate + NADP+ <=> D-Glucuronate + NADPH + H+ (R01481, EC 1.1.1.2). Catalysed by alcohol dehydrogenase (NADP+): A6122_2559.
(6) L-Gulonate => L-Gulono-1,4-lactone. L-Gulono-1,4-lactone + H2O <=> L-Gulonate (R02933, EC 3.1.1.17). Catalysed by gluconolactonase: A6122_2724.
(7) L-Gulono-1,4-lactone => Ascorbate. Reaction R03184 then R00647 or R10053.

[Pantothenate biosynthesis, valine/L-aspartate => pantothenate (module M00119, partly present)]
(1) L-Valine <=> 3-Methyl-2-oxobutanoic acid. L-Valine + 2-Oxoglutarate <=> 3-Methyl-2-oxobutanoic acid + L-Glutamate (R01214, EC 2.6.1.42). Catalysed by branched-chain amino acid aminotransferase: A6122_0931.
(2) 3-Methyl-2-oxobutanoic acid => 2-Dehydropantoate. 5,10-Methylenetetrahydrofolate + 3-Methyl-2-oxobutanoic acid + H2O <=> Tetrahydrofolate + 2-Dehydropantoate (R01226, EC 2.1.2.11). Catalysed by 3-methyl-2-oxobutanoate hydroxymethyltransferase: A6122_1384.
(3) 2-Dehydropantoate => (R)-Pantoate. (R)-Pantoate + NADP+ <=> 2-Dehydropantoate + NADPH + H+ (R02472, EC 1.1.1.169). Catalysed by 2-dehydropantoate 2-reductase: A6122_1689.
(4) New starting compound: L-Aspartate => beta-Alanine. Reaction R00489.
(5) (R)-Pantoate + beta-Alanine => Pantothenate. ATP + (R)-Pantoate + beta-Alanine <=> AMP + Diphosphate + Pantothenate (R02473, EC 6.3.2.1). Catalysed by pantoate--beta-alanine ligase: A6122_2459.

[F420 biosynthesis, archaea (module M00378, partly present)]
(1) 5-Amino-6-(1-D-ribitylamino)uracil => 5-Amino-5-(4-hydroxybenzyl)-6-(D-ribitylimino)-5,6-dihydrouracil. Reaction R12161.
(2) 5-Amino-5-(4-hydroxybenzyl)-6-(D-ribitylimino)-5,6-dihydrouracil => 7,8-Didemethyl-8-hydroxy-5-deazariboflavin. Reaction R12162.
(3) New starting compound: (2S)-2-Phospholactate => (2S)-Lactyl-2-diphospho-5'-guanosine. (2S)-2-Phospholactate + GTP <=> (2S)-Lactyl-2-diphospho-5'-guanosine + Diphosphate (R09397, EC 2.7.7.68). Catalysed by 2-phospho-L-lactate/phosphoenolpyruvate guanylyltransferase: A6122_1638.
(4) (2S)-Lactyl-2-diphospho-5'-guanosine + 7,8-Didemethyl-8-hydroxy-5-deazariboflavin => Coenzyme F420-0. 7,8-Didemethyl-8-hydroxy-5-deazariboflavin + (2S)-Lactyl-2-diphospho-5'-guanosine <=> Coenzyme F420-0 + GMP (R09398, EC 2.7.8.28). Catalysed by LPPG:FO 2-phospho-L-lactate transferase: A6122_1538.
(5) Coenzyme F420-0 => Coenzyme F420-1. Coenzyme F420-0 + GTP + L-Glutamate <=> Coenzyme F420-1 + GDP + Orthophosphate (R09399, EC 6.3.2.31). Catalysed by coenzyme F420-0:L-glutamate ligase / coenzyme F420-1:gamma-L-glutamate ligase: A6122_1639.
(6) Coenzyme F420-1 => Coenzyme F420. Coenzyme F420-1 + GTP + L-Glutamate <=> Coenzyme F420 + GDP + Orthophosphate (R09400, EC 6.3.2.34). Catalysed by coenzyme F420-0:L-glutamate ligase / coenzyme F420-1:gamma-L-glutamate ligase: A6122_1639.

[Molybdenum cofactor biosynthesis, GTP => molybdenum cofactor (module M00880, partly present)]
(1) GTP => (8S)-3',8-Cyclo-7,8-dihydroguanosine 5'-triphosphate. GTP + S-Adenosyl-L-methionine + Reduced acceptor <=> (8S)-3',8-Cyclo-7,8-dihydroguanosine 5'-triphosphate + 5'-Deoxyadenosine + L-Methionine + Acceptor (R09394, EC 4.1.99.22). Catalysed by GTP 3',8-cyclase: A6122_1508.
(2) (8S)-3',8-Cyclo-7,8-dihydroguanosine 5'-triphosphate => Precursor Z. (8S)-3',8-Cyclo-7,8-dihydroguanosine 5'-triphosphate + H2O <=> Precursor Z + Diphosphate (R11372, EC 4.6.1.17). Catalysed by cyclic pyranopterin monophosphate synthase: A6122_1510.
(3) Precursor Z => Molybdopterin. Precursor Z + 2 Thiocarboxy-[sulfur-carrier protein] <=> Molybdopterin + 2 Sulfur-carrier protein (R09395, EC 2.8.1.12). Catalysed by molybdopterin synthase catalytic subunit: A6122_1512.
(4) Molybdopterin => Adenylated molybdopterin. Reaction R09726.
(5) Adenylated molybdopterin => Molybdoenzyme molybdenum cofactor. Adenylated molybdopterin + Molybdate <=> Molybdoenzyme molybdenum cofactor + AMP + H2O (R09735, EC 2.10.1.1). Catalysed by molybdopterin molybdotransferase: A6122_1509, A6122_2169.

[C1-unit interconversion, prokaryotes (module M00140, partly present)]
(1) Tetrahydrofolate => 5,10-Methylenetetrahydrofolate. 5,10-Methylenetetrahydrofolate + Glycine + H2O <=> Tetrahydrofolate + L-Serine (R00945, EC 2.1.2.1). Catalysed by glycine hydroxymethyltransferase: A6122_0699.
(2) 5,10-Methylenetetrahydrofolate <=> 5,10-Methenyltetrahydrofolate. 5,10-Methylenetetrahydrofolate + NADP+ <=> 5,10-Methenyltetrahydrofolate + NADPH (R01220, EC 1.5.1.5). Catalysed by methylenetetrahydrofolate dehydrogenase (NADP+) / methenyltetrahydrofolate cyclohydrolase: A6122_0700.
(3) 5,10-Methenyltetrahydrofolate <=> 10-Formyltetrahydrofolate. 5,10-Methenyltetrahydrofolate + H2O <=> 10-Formyltetrahydrofolate + H+ (R01655, EC 3.5.4.9). Catalysed by methylenetetrahydrofolate dehydrogenase (NADP+) / methenyltetrahydrofolate cyclohydrolase: A6122_0700.
(4) 10-Formyltetrahydrofolate => Tetrahydrofolate. Reaction R00943.

[Thiamine biosynthesis, archaea, AIR (+ NAD+) => TMP/TPP (module M00896, partly present)]
(1) Glycine + NAD+ => ADP-5-ethyl-4-methylthiazole-2-carboxylate. Reaction R12026.
(2) ADP-5-ethyl-4-methylthiazole-2-carboxylate => 2-(2-Carboxy-4-methylthiazol-5-yl)ethyl phosphate. Reaction R10711.
(3) New starting compound: Aminoimidazole ribotide => 4-Amino-2-methyl-5-(phosphooxymethyl)pyrimidine. Reaction R03472.
(4) 4-Amino-2-methyl-5-(phosphooxymethyl)pyrimidine => 4-Amino-5-hydroxymethyl-2-methylpyrimidine diphosphate. ATP + 4-Amino-2-methyl-5-(phosphooxymethyl)pyrimidine <=> ADP + 4-Amino-5-hydroxymethyl-2-methylpyrimidine diphosphate (R04509, EC 2.7.4.7). Catalysed by hydroxymethylpyrimidine/phosphomethylpyrimidine kinase: A6122_1677.
(5) 4-Amino-5-hydroxymethyl-2-methylpyrimidine diphosphate + 2-(2-Carboxy-4-methylthiazol-5-yl)ethyl phosphate => Thiamin monophosphate. 4-Amino-5-hydroxymethyl-2-methylpyrimidine diphosphate + 2-(2-Carboxy-4-methylthiazol-5-yl)ethyl phosphate <=> Thiamin monophosphate + Diphosphate + CO2 (R10712, EC 2.5.1.3). Catalysed by thiamine-phosphate pyrophosphorylase: A6122_1676.
(6) Thiamin monophosphate => Thiamin diphosphate. ATP + Thiamin monophosphate <=> ADP + Thiamin diphosphate (R00617, EC 2.7.4.16). Catalysed by thiamine-monophosphate kinase: A6122_1645.

[Further reactions]
* Malonyl-[acp] methyl ester => 3-Ketoglutaryl-[acp] methyl ester. Malonyl-[acp] methyl ester + Malonyl-[acyl-carrier protein] <=> 3-Ketoglutaryl-[acp] methyl ester + CO2 + Acyl-carrier protein (R10115, EC 2.3.1.179). Catalysed by 3-oxoacyl-[acyl-carrier-protein] synthase II: A6122_1549.
* 3-Ketoglutaryl-[acp] methyl ester => 3-Hydroxyglutaryl-[acp] methyl ester. 3-Ketoglutaryl-[acp] methyl ester + NADPH + H+ <=> 3-Hydroxyglutaryl-[acp] methyl ester + NADP+ (R10116, EC 1.1.1.100). Catalysed by 3-oxoacyl-[acyl-carrier protein] reductase: A6122_2567.
* Glutaryl-[acp] methyl ester => 3-Ketopimeloyl-[acp] methyl ester. Glutaryl-[acp] methyl ester + Malonyl-[acyl-carrier protein] <=> 3-Ketopimeloyl-[acp] methyl ester + CO2 + Acyl-carrier protein (R10119, EC 2.3.1.179). Catalysed by 3-oxoacyl-[acyl-carrier-protein] synthase II: A6122_1549.
* 3-Ketopimeloyl-[acp] methyl ester => 3-Hydroxypimeloyl-[acp] methyl ester. 3-Ketopimeloyl-[acp] methyl ester + NADPH + H+ <=> 3-Hydroxypimeloyl-[acp] methyl ester + NADP+ (R10120, EC 1.1.1.100). Catalysed by 3-oxoacyl-[acyl-carrier protein] reductase: A6122_2567.
* 2-Methoxy-6-all-trans-polyprenyl-1,4-benzoquinol => 5-Methoxy-2-methyl-3-(all-trans-polyprenyl)benzene-1,4-diol. S-Adenosyl-L-methionine + 2-Methoxy-6-all-trans-polyprenyl-1,4-benzoquinol <=> S-Adenosyl-L-homocysteine + 5-Methoxy-2-methyl-3-(all-trans-polyprenyl)benzene-1,4-diol (R09737, EC 2.1.1.201). Catalysed by demethylmenaquinone methyltransferase / 2-methoxy-6-polyprenyl-1,4-benzoquinol methylase: A6122_2349.
* D-Fructose 6-phosphate => D-Mannose 6-phosphate. D-Mannose 6-phosphate <=> D-Fructose 6-phosphate (R00772, EC 5.3.1.8). Catalysed by mannose-6-phosphate isomerase: A6122_1915.
* 7,8-Dihydroneopterin => 6-(Hydroxymethyl)-7,8-dihydropterin. 7,8-Dihydroneopterin <=> Glycolaldehyde + 6-(Hydroxymethyl)-7,8-dihydropterin (R03504, EC 4.1.2.25). Catalysed by 7,8-dihydroneopterin aldolase/epimerase/oxygenase: A6122_2472.
* 6-(Hydroxymethyl)-7,8-dihydropterin => Dihydropteroate. 6-(Hydroxymethyl)-7,8-dihydropterin + 4-Aminobenzoate <=> Dihydropteroate + H2O (R03066, EC 2.5.1.15). Catalysed by dihydropteroate synthase: A6122_2473.
* 6-Hydroxymethyl-7,8-dihydropterin diphosphate => Dihydropteroate. 6-Hydroxymethyl-7,8-dihydropterin diphosphate + 4-Aminobenzoate <=> Diphosphate + Dihydropteroate (R03067, EC 2.5.1.15). Catalysed by dihydropteroate synthase: A6122_2473.
* Dihydropteroate => Dihydrofolate. ATP + Dihydropteroate + L-Glutamate <=> ADP + Orthophosphate + Dihydrofolate (R02237, EC 6.3.2.12, 6.3.2.17). Catalysed by dihydrofolate synthase / folylpolyglutamate synthase: A6122_1403.
* 2-Oxo-3-hydroxy-4-phosphobutanoate <=> O-Phospho-4-hydroxy-L-threonine. O-Phospho-4-hydroxy-L-threonine + 2-Oxoglutarate <=> 2-Oxo-3-hydroxy-4-phosphobutanoate + L-Glutamate (R05085, EC 2.6.1.52). Catalysed by phosphoserine aminotransferase: A6122_0754.
* (2R)-O-Phospho-3-sulfolactate => (2R)-3-Sulfolactate. (2R)-O-Phospho-3-sulfolactate + H2O <=> (2R)-3-Sulfolactate + Orthophosphate (R05789, EC 3.1.3.71). Catalysed by 2-phosphosulfolactate phosphatase: A6122_0550.
* D-Ribose 5-phosphate + D-Glyceraldehyde 3-phosphate + L-Glutamine => Pyridoxal phosphate. D-Ribose 5-phosphate + D-Glyceraldehyde 3-phosphate + L-Glutamine <=> Pyridoxal phosphate + L-Glutamate + 3 H2O + Orthophosphate (R10089, EC 4.3.3.6). Catalysed by pyridoxal 5'-phosphate synthase pdxS subunit: A6122_1159; pyridoxal 5'-phosphate synthase pdxT subunit: A6122_1160.
* Chorismate => 4-Amino-4-deoxychorismate. Chorismate + L-Glutamine <=> 4-Amino-4-deoxychorismate + L-Glutamate (R01716, EC 2.6.1.85). Catalysed by para-aminobenzoate synthetase component II: A6122_0019; para-aminobenzoate synthetase component I: A6122_1608.
* 4-Amino-4-deoxychorismate => 4-Aminobenzoate. 4-Amino-4-deoxychorismate <=> 4-Aminobenzoate + Pyruvate (R05553, EC 4.1.3.38). Catalysed by 4-amino-4-deoxychorismate lyase: A6122_1089, A6122_1637.
* Phylloquinone => Phylloquinol. Phylloquinone + NADH + H+ <=> Phylloquinol + NAD+ (R03816, EC 1.6.5.2). Catalysed by NAD(P)H dehydrogenase (quinone): A6122_0133.
* Heme => Heme O. Heme + H2O + trans,trans-Farnesyl diphosphate <=> Heme O + Diphosphate (R07411, EC 2.5.1.141). Catalysed by heme o synthase: A6122_1253.
* Heme O => Heme A. Heme O + H2O + 2 Acceptor <=> Heme A + 2 Reduced acceptor (R07412, EC 1.17.99.9). Catalysed by heme a synthase: A6122_1254.
* GTP => 7,8-Dihydroneopterin 3'-triphosphate. GTP + H2O <=> 7,8-Dihydroneopterin 3'-triphosphate + Formate (R00424, EC 3.5.4.16). Catalysed by GTP cyclohydrolase IA: A6122_2474.
* 4-Methyl-5-(2-phosphooxyethyl)thiazole + 4-Amino-5-hydroxymethyl-2-methylpyrimidine diphosphate => Thiamin monophosphate. 4-Amino-5-hydroxymethyl-2-methylpyrimidine diphosphate + 4-Methyl-5-(2-phosphooxyethyl)thiazole <=> Diphosphate + Thiamin monophosphate (R03223, EC 2.5.1.3). Catalysed by thiamine-phosphate pyrophosphorylase: A6122_1676.
* Menaquinone => Menaquinol. Menaquinone + H+ + NADH <=> Menaquinol + NAD+ (R02964, EC 1.6.5.2). Catalysed by NAD(P)H dehydrogenase (quinone): A6122_0133.
* NAD+ => NADP+. ATP + NAD+ <=> ADP + NADP+ (R00104, EC 2.7.1.23). Catalysed by NAD+ kinase: A6122_1037.
* Tetrahydrofolate <=> THF-L-glutamate. ATP + Tetrahydrofolate + L-Glutamate <=> ADP + Orthophosphate + THF-L-glutamate (R00942, EC 6.3.2.17). Catalysed by dihydrofolate synthase / folylpolyglutamate synthase: A6122_1403.
* 4-Amino-5-hydroxymethyl-2-methylpyrimidine => 4-Amino-2-methyl-5-(phosphooxymethyl)pyrimidine. ATP + 4-Amino-5-hydroxymethyl-2-methylpyrimidine <=> ADP + 4-Amino-2-methyl-5-(phosphooxymethyl)pyrimidine (R03471, EC 2.7.1.49). Catalysed by hydroxymethylpyrimidine/phosphomethylpyrimidine kinase: A6122_1677.
* 5-(2-Hydroxyethyl)-4-methylthiazole => 4-Methyl-5-(2-phosphooxyethyl)thiazole. ATP + 5-(2-Hydroxyethyl)-4-methylthiazole <=> ADP + 4-Methyl-5-(2-phosphooxyethyl)thiazole (R04448, EC 2.7.1.50). Catalysed by hydroxyethylthiazole kinase: A6122_1675.
* Enzyme N6-(dihydrolipoyl)lysine <=> Enzyme N6-(lipoyl)lysine. Enzyme N6-(dihydrolipoyl)lysine + NAD+ <=> Enzyme N6-(lipoyl)lysine + NADH + H+ (R07618, EC 1.8.1.4). Catalysed by dihydrolipoyl dehydrogenase: A6122_0163, A6122_1376.
* L-Methionine => S-Adenosyl-L-methionine. Orthophosphate + Diphosphate + S-Adenosyl-L-methionine <=> ATP + L-Methionine + H2O (R00177, EC 2.5.1.6). Catalysed by S-adenosylmethionine synthetase: A6122_1201.
* Nicotinamide => Nicotinate. Nicotinamide + H2O <=> Nicotinate + Ammonia (R01268, EC 3.5.1.19). Catalysed by nicotinamidase/pyrazinamidase: A6122_2134.
* Nicotinate => Nicotinate D-ribonucleotide. Nicotinate D-ribonucleotide + Diphosphate + ADP + Orthophosphate <=> Nicotinate + 5-Phospho-alpha-D-ribose 1-diphosphate + ATP + H2O + H+ (R01724, EC 6.3.4.21). Catalysed by nicotinate phosphoribosyltransferase: A6122_0884.
* L-Cysteine => [Enzyme]-S-sulfanylcysteine. [Enzyme]-cysteine + L-Cysteine <=> [Enzyme]-S-sulfanylcysteine + L-Alanine (R07460, EC 2.8.1.7). Catalysed by cysteine desulfurase: A6122_1461, A6122_1796.
* Octanoic acid => [Lipoyl-carrier protein E2]-N6-octanoyl-L-lysine. ATP + Octanoic acid + Lipoyl-carrier protein E2 <=> [Lipoyl-carrier protein E2]-N6-octanoyl-L-lysine + AMP + Diphosphate (R12429, EC 6.3.1.20). Catalysed by lipoate---protein ligase: A6122_0511.
* THF-polyglutamate <=> THF-polyglutamate. ATP + THF-polyglutamate(n) + L-Glutamate <=> ADP + Orthophosphate + THF-polyglutamate(n+1) (R04241, EC 6.3.2.17). Catalysed by dihydrofolate synthase / folylpolyglutamate synthase: A6122_1403.

[Other genes on the map]
* A6122_2471: 2-amino-4-hydroxy-6-hydroxymethyldihydropteridine pyrophosphokinase [K00950; EC 2.7.6.3]

[Modules complete in this genome]
* Adenine ribonucleotide biosynthesis, IMP => ADP,ATP (M00049)
* Pyrimidine ribonucleotide biosynthesis, UMP => UDP/UTP,CDP/CTP (M00052)
* NAD biosynthesis, aspartate => quinolinate => NAD (M00115)
* Coenzyme A biosynthesis, pantothenate => CoA (M00120)
* Lipoic acid biosynthesis, plants and bacteria, octanoyl-ACP => dihydrolipoyl-E2/H (M00881)
* Pyridoxal phosphate biosynthesis, R5P + glyceraldehyde-3P + glutamine => pyridoxal-P (M00916)
